L_lactis_fbc_delGLUSx_delGLUSy (behzadk/ParaGEM): Exchange and demand reactions
Organism: an organism or community that the file does not name
129 reactions.

Boundary reactions, extracellular space, both ways: D-Glucose; H2O; 1,4-alpha-D-glucan; Meso-2,6-Diaminoheptanedioate; H+; 2 Hydroxymethyl phenol; 2-Phosphoglycolate; 3-Oxoadipate; L-alanine-D-glutamate-meso-2,6-diaminoheptanedioate; L-Alanine; Chloride; Dextrin; L-Arabinose; L Arabinitol; 4-Aminobutanoate; Acetaldehyde; Acetate; Choline; Phosphate; Riboflavin; Ammonium; Adenine; L-Malate; D-Alanyl-D-alanine; L-Cysteine; D-Alanine; Glycine; L-Serine; L-Arginine; Cys-Gly; Maltose; Amylose (n=300 repeat units, alpha-1,4-glc); N-Acetyl-D-glucosamine(anhydrous)N-Acetylmuramic acid; D Arabinose; Fe3+; Arbutin; L-Lysine; Ornithine; Potassium; L-Proline; Cellobiose; Methanol; Alpha Methyl D glucoside; Beta Methylglucoside; Butyrate (n-C4:0); Calcium; Magnesium; Mn2+; Co2+; Zinc; Succinate; Formate; CO2; L-Carnitine; Cu2+; O2; L-Glutamate; Diacetyl; Deoxyribose; D-Serine; Fe2+; Enterochelin; Fe-enterobactin; Folate; D-Fructose; Fumarate; D-Glucosamine; Reduced glutathione; D-Gluconate; D Gluconate; D-Glucuronate; Glycerol 3-phosphate; D-Glyceraldehyde; Glycine betaine; Glycolate; Glycogen (n=1500 repeat units) (glc alpha 1,4/6 glc); Glycerol; Oxidized glutathione; Hydrogen peroxide; Guanine; Hydrogen sulfide; 4-Hydroxyphenylacetate; Hydroquinone; Hypoxanthine; L-Isoleucine; Lactose; L-Lactate; D-Mannose 1-phosphate; Two linked disacharide pentapeptide murein units (uncrosslinked, middle of chain); Two disacharide linked murein units, pentapeptide crosslinked tetrapeptide (A2pm->D-ala) (middle of chain); Two disacharide linked murein units, pentapeptide corsslinked tripeptide (A2pm->A2pm) (middle of chain); Three linked disacharide pentapeptide murein units (uncrosslinked, middle of chain); Three disacharide linked murein units (pentapeptide crosslinked tetrapeptide (A2pm->D-ala) tetrapeptide corsslinked tetrapeptide (A2pm->D-ala)) (middle of chain); Two disacharide linked murein units, tetrapeptide corsslinked tetrapeptide (A2pm->D-ala) (middle of chain); Three disacharide linked murein units (tetrapeptide crosslinked tetrapeptide (A2pm->D-ala) & tetrapeptide corsslinked tetrapeptide (A2pm->D-ala)) (middle of chain); Two linked disacharide pentapeptide and tetrapeptide murein units (uncrosslinked, middle of chain); Two linked disacharide tetrapeptide murein units (uncrosslinked, middle of chain); Two linked disacharide tetrapeptide and tripeptide murein units (uncrosslinked, middle of chain); Two linked disacharide pentapeptide and tripeptide murein units (uncrosslinked, middle of chain); Melibiose; L-Methionine; D-Mannitol; Undecaprenyl-diphospho-N-acetylmuramoyl-(N-acetylglucosamine)-L-ala-D-glu-meso-2,6-diaminopimeloyl-D-ala-D-ala; Undecaprenyl diphosphate; Methanesulfonate; NMN; Nitrite; Nitrate; Undecaprenyl diphosphate galactose-rhamnose-mannose-abequose-acetyl; (R)-Pantothenate; Pyruvate; Sulfate; Urate; L-Valine; Spermidine; Urea; D-Ribose; Salmochelin-S4-Fe-III; Salmochelin-S4; Salicin; D-Sorbitol; Sucrose; Thiamin; Trehalose; Undecaprenyl phosphate; Uracil; Xanthine; D-Xylose.

Boundary reactions, cytosol, leaves the system: 4-hydroxy-5-methyl-3(2H)-furanone.